# Monobactam biosynthesis - Rhodococcus sp. M8-50
KEGG pathway rhos00261
Organism: Rhodococcus sp. M8-50 (Prokaryotes > Bacteria > Actinomycetota > Rhodococcus)
Derived from the reference map by orthology, which does not show that the pathway is active here.
Only part of this genome's gene assignments is listed here.
Class: Metabolism > Biosynthesis of other secondary metabolites

[Reactions]
- L-4-Hydroxyphenylglycine + L-Arginine + L-Serine => Nocardicin G. 5 ATP + 3 L-4-Hydroxyphenylglycine + L-Arginine + L-Serine + H2O <=> 5 AMP + 5 Diphosphate + Nocardicin G + L-4-Hydroxyphenylglycyl-L-arginine (R10880). Catalysed by MbtH protein: QWW67_21930.
- Sulfate => Adenylyl sulfate. ATP + Sulfate <=> Diphosphate + Adenylyl sulfate (R00529, EC 2.7.7.4). Catalysed by bifunctional enzyme CysN/CysC: cysC (QWW67_27985); sulfate adenylyltransferase subunit 2: cysD (QWW67_05860), cysD (QWW67_27980).
- (2S,4S)-4-Hydroxy-2,3,4,5-tetrahydrodipicolinate => 2,3,4,5-Tetrahydrodipicolinate. 2,3,4,5-Tetrahydrodipicolinate + NAD+ + H2O <=> (2S,4S)-4-Hydroxy-2,3,4,5-tetrahydrodipicolinate + NADH + H+ (R04198, EC 1.17.1.8). Catalysed by 4-hydroxy-tetrahydrodipicolinate reductase: dapB (QWW67_01505).
- (2S,4S)-4-Hydroxy-2,3,4,5-tetrahydrodipicolinate => 2,3,4,5-Tetrahydrodipicolinate. 2,3,4,5-Tetrahydrodipicolinate + NADP+ + H2O <=> (2S,4S)-4-Hydroxy-2,3,4,5-tetrahydrodipicolinate + NADPH + H+ (R04199, EC 1.17.1.8). Catalysed by 4-hydroxy-tetrahydrodipicolinate reductase: dapB.
